Lysosome - Sphingomonas sp. NIC1
KEGG pathway snj04142
Organism: Sphingomonas sp. NIC1 (Prokaryotes > Bacteria > Alphaproteobacteria > Sphingomonas)
Genes are placed on KEGG's reference pathway by orthology. The organism may not use every step.
Class: Cellular Processes > Transport and catabolism

Genes
* A7E77_08580: hypothetical protein [K24915]
* A7E77_11835: alpha-L-fucosidase [K01206; EC 3.2.1.51]
* A7E77_11860: beta-hexosaminidase [K12373; EC 3.2.1.52]
* A7E77_11855: beta-mannosidase [K01192; EC 3.2.1.25]
* A7E77_14930: hyaluronidase [K01197; EC 3.2.1.35]
* A7E77_09205: N(4)-(beta-N-acetylglucosaminyl)-L-asparaginase [K01444; EC 3.5.1.26]
